RA8 (SystemsBioinformatics/pub-data): putrescine degradation II
Organism: Pseudomonas putida KT2440
3 reactions and 16 genes.

1. gamma-glutamyl-gamma-aminobutyrate hydrolase, EC 3.5.1.94
   4-(gamma-L-glutamylamino)butanoate + H2O → 4-aminobutanoate + L-glutamate  (system)
   Genes: PP_2179 or PP_3598 or PP_5298

2. glutamate-putrescine ligase, EC 6.3.1.11
   ATP + L-glutamate + putrescine → ADP + gamma-glutamyl-L-putrescine + H+ + phosphate  (system)
   Genes: PP_2178 or PP_3148 or PP_4547 or PP_5183 or PP_5184 or PP_5299

3. gamma-glutamylputrescine oxidase
   gamma-glutamyl-L-putrescine + oxygen + H2O → ammonium + 4-(gamma-L-glutamylamino)butanal + hydrogen peroxide  (system)
   Genes: PP_2448 or PP_2549 or PP_3146 or PP_4020 or PP_4548 or PP_5257 or PP_5273